One subsystem of AGORA2 Escherichia coli p0305293 9, a genome-scale metabolic model of Escherichia coli p0305293 9, version 2.01: 30 reactions and 19 genes.

1. 3-deoxy-D-manno-octulosonic-acid 8-phosphate synthease, reversible, EC 2.5.1.55
   D-Arabinose 5-phosphate + H2O + Phosphoenolpyruvate <=> 3-Deoxy-D-manno-octulosonate 8-phosphate + phosphate  (cytosol)
   Genes: ECP03052939_RS06580
   MetaNetX MNXR3176

2. 3-deoxy-manno-octulosonate-8-phosphatase, EC 3.1.3.45
   H2O + 3-Deoxy-D-manno-octulosonate 8-phosphate => 3-Deoxy-D-manno-2-octulosonate + phosphate  (cytosol)
   Genes: ECP03052939_RS17095
   MetaNetX MNXR3175

3. 3-deoxy-manno-octulosonate cytidylyltransferase, EC 2.7.7.38
   CTP + 3-Deoxy-D-manno-2-octulosonate => CMP-3-deoxy-D-manno-octulosonate + Diphosphate  (cytosol)
   Genes: ECP03052939_RS04740
   MetaNetX MNXR69298

4. 3-deoxy-D-manno-octulosonic acid transferase, EC 2.4.99.13
   CMP-3-deoxy-D-manno-octulosonate + KDO-lipid IV(A) <=> CMP + H+ + KDO(2)-lipid IV(A)  (cytosol)
   MetaNetX MNXR3620

5. Endotoxin Synthesis (lauroyl transferase), EC 2.3.1.-
   Dodecanoyl-ACP (n-C12:0ACP) + KDO(2)-lipid IV(A) => acyl carrier protein + KDO(2)-lipid IV(A) with laurate  (cytosol)
   Genes: ECP03052939_RS12660 or ECP03052939_RS05485 or ECP03052939_RS10120
   MetaNetX MNXR37169

6. Endotoxin Synthesis (myristoyl transferase), EC 2.3.1.-
   KDO(2)-lipid IV(A) with laurate + Myristoyl-ACP (n-C14:0ACP) => acyl carrier protein + KDO(2)-lipid (A)  (cytosol)
   MetaNetX MNXR26675

7. heptosyltransferase I (LPS core synthesis), EC 2.4.1.-
   ADP-L-glycero-D-manno-heptose + KDO(2)-lipid (A) => ADP + H+ + heptosyl-kdo2-lipidA  (cytosol)
   Genes: ECP03052939_RS19155
   MetaNetX MNXR2941

8. heptosyltransferase II (LPS core synthesis), EC 2.4.1.-
   ADP-L-glycero-D-manno-heptose + heptosyl-kdo2-lipidA => ADP + H+ + heptosyl-heptosyl-kdo2-lipidA  (cytosol)
   Genes: ECP03052939_RS19150
   MetaNetX MNXR2942

9. LPS heptose kinase I (LPS core synthesis), EC 2.7.1.166
   ATP + heptosyl-heptosyl-kdo2-lipidA => ADP + H+ + phospho-heptosyl-heptosyl-kdo2-lipidA  (cytosol)
   Genes: ECP03052939_RS19165
   MetaNetX MNXR69227

10. heptosyltransferase III (LPS core synthesis), EC 2.4.1.-
   ADP-L-glycero-D-manno-heptose + phospho-heptosyl-heptosyl-kdo2-lipidA => ADP + H+ + heptosyl-phospho-heptosyl-heptosyl-kdo2-lipidA  (cytosol)
   Genes: ECP03052939_RS19175
   MetaNetX MNXR83108

11. LPS heptose kinase II (LPS core synthesis), EC 2.7.1.167
   ATP + heptosyl-phospho-heptosyl-heptosyl-kdo2-lipidA => ADP + H+ + phospho-heptosyl-phospho-heptosyl-heptosyl-kdo2-lipidA  (cytosol)
   MetaNetX MNXR69228

12. 3-deoxy-D-manno-octulosonic acid transferase III (LPS core biosynthesis), EC 2.4.99.12
   CMP-3-deoxy-D-manno-octulosonate + phospho-heptosyl-phospho-heptosyl-heptosyl-kdo2-lipidA => CMP + H+ + kdo-phospho-heptosyl-phospho-heptosyl-heptosyl-kdo2-lipidA  (cytosol)
   MetaNetX MNXR69478

13. rhamnosyltransferase I (LPS core biosynthesis), EC 2.4.1.-
   dTDP-L-rhamnose + kdo-phospho-heptosyl-phospho-heptosyl-heptosyl-kdo2-lipidA => dTDP + H+ + inner core oligosaccharide lipid A (E coli)  (cytosol)
   MetaNetX MNXR94267

14. glucosyltransferase I (LPS core synthesis), EC 2.4.1.-
   inner core oligosaccharide lipid A (E coli) + UDPglucose => glucosyl-inner core oligosaccharide lipid A + H+ + UDP  (cytosol)
   Genes: ECP03052939_RS19170
   MetaNetX MNXR94192

15. galactosyltransferase I (LPS core synthesis), EC 2.4.1.-
   glucosyl-inner core oligosaccharide lipid A + UDPglucose => galactosyl-glucosyl-inner core oligosaccharide lipid A + H+ + UDP  (cytosol)
   MetaNetX MNXR69104

16. glucosyltransferase II (LPS core synthesis), EC 2.4.1.-
   galactosyl-glucosyl-inner core oligosaccharide lipid A + UDPglucose => glucosyl-galactosyl-glucosyl-inner core oligosaccharide lipid A + H+ + UDP  (cytosol)
   MetaNetX MNXR69158

17. glucosyltransferase III (LPS core synthesis), EC 2.4.1.-
   glucosyl-galactosyl-glucosyl-inner core oligosaccharide lipid A + UDPglucose => glucosyl-glucosyl-galactosyl-glucosyl-inner core oligosaccharide lipid A + H+ + UDP  (cytosol)
   MetaNetX MNXR69159

18. heptosyltransferase IV (LPS core synthesis), EC 2.4.1.56
   ADP-L-glycero-D-manno-heptose + glucosyl-glucosyl-galactosyl-glucosyl-inner core oligosaccharide lipid A => ADP + core oligosaccharide lipid A + H+  (cytosol)
   MetaNetX MNXR83109

19. 3-deoxy-D-manno-octulosonic acid transferase, EC 2.4.99.12
   CMP-3-deoxy-D-manno-octulosonate + 2,3,23-Tetrakis(beta-hydroxymyristoyl)-D-glucosaminyl-1,6-beta-D-glucosamine 1,4-bisphosphate => CMP + H+ + KDO-lipid IV(A)  (cytosol)
   MetaNetX MNXR3619

20. sedoheptulose 7-phosphate isomerase (reversible), EC 5.3.1.-
   Sedoheptulose 7-phosphate <=> D-Glycero-D-manno-heptose 7-phosphate  (cytosol)
   MetaNetX MNXR19002

21. D-glycero-D-manno-heptose 7-phosphate kinase, EC 2.7.1.167, 2.7.7.70
   ATP + D-Glycero-D-manno-heptose 7-phosphate => ADP + D-Glycero-D-manno-heptose 1,7-bisphosphate + H+  (cytosol)
   MetaNetX MNXR58824

22. D-glycero-D-manno-heptose 1,7-bisphosphate phosphatase, EC 3.1.3.82, 3.1.3.83
   D-Glycero-D-manno-heptose 1,7-bisphosphate + H2O => D-Glycero-D-manno-heptose 1-phosphate + phosphate  (cytosol)
   Genes: ECP03052939_RS00980
   MetaNetX MNXR2786

23. D-glycero-D-manno-hepose 1-phosphate adenyltransferase, EC 2.7.1.167, 2.7.7.70
   ATP + D-Glycero-D-manno-heptose 1-phosphate + H+ => ADP-D-glycero-D-manno-heptose + Diphosphate  (cytosol)
   MetaNetX MNXR74523

24. ADP-D-glycero-D-manno-heptose epimerase, EC 5.1.3.20
   ADP-D-glycero-D-manno-heptose => ADP-L-glycero-D-manno-heptose  (cytosol)
   Genes: ECP03052939_RS19145
   MetaNetX MNXR74422

25. dTDP-4-dehydrorhamnose reductase, reversible, EC 1.1.1.133
   dTDP-4-dehydro-6-deoxy-L-mannose(2-) + H+ + NADPH <=> dTDP-L-rhamnose + NADP+  (cytosol)
   Genes: ECP03052939_RS11030
   MetaNetX MNXR69950

26. UDP-3-O-acetylglucosamine deacetylase, EC 3.5.1.108
   H2O + UDP-3-O-(3-hydroxytetradecanoyl)-N-acetylglucosamine => Acetate + UDP-3-O-(3-hydroxytetradecanoyl)-D-glucosamine  (cytosol)
   Genes: ECP03052939_RS00460
   MetaNetX MNXR56025

27. UDP-3-O-(3-hydroxymyristoyl)glucosamine acyltransferase, EC 2.3.1.191
   (R)-3-Hydroxytetradecanoyl-[acyl-carrier protein] + UDP-3-O-(3-hydroxytetradecanoyl)-D-glucosamine => acyl carrier protein + H+ + UDP-2,3-bis(3-hydroxytetradecanoyl)glucosamine  (cytosol)
   Genes: ECP03052939_RS00870
   MetaNetX MNXR38093

28. Lipid A disaccaride synthase, EC 2.4.1.182
   2,3-Bis(3-hydroxytetradecanoyl)-beta-D-glucosaminyl 1-phosphate + UDP-2,3-bis(3-hydroxytetradecanoyl)glucosamine => H+ + Lipid A Disaccharide + UDP  (cytosol)
   Genes: ECP03052939_RS00885
   MetaNetX MNXR55674

29. Tetraacyldisaccharide 4kinase, EC 2.7.1.130
   ATP + Lipid A Disaccharide => ADP + H+ + 2,3,23-Tetrakis(beta-hydroxymyristoyl)-D-glucosaminyl-1,6-beta-D-glucosamine 1,4-bisphosphate  (cytosol)
   Genes: ECP03052939_RS04725
   MetaNetX MNXR5010

30. UDP-sugar hydrolase, EC 3.6.1.45
   H2O + UDP-2,3-bis(3-hydroxytetradecanoyl)glucosamine => 2 H+ + 2,3-Bis(3-hydroxytetradecanoyl)-beta-D-glucosaminyl 1-phosphate + UMP  (cytosol)
   Genes: ECP03052939_RS02585
   MetaNetX MNXR5314

Genes: ECP03052939_RS19145, ECP03052939_RS12660, ECP03052939_RS05485, ECP03052939_RS10120, ECP03052939_RS19170, ECP03052939_RS00980, ECP03052939_RS19165, ECP03052939_RS19155, ECP03052939_RS19150, ECP03052939_RS19175, ECP03052939_RS04740, ECP03052939_RS17095, ECP03052939_RS06580, ECP03052939_RS00885, ECP03052939_RS11030, ECP03052939_RS04725, ECP03052939_RS00870, ECP03052939_RS00460, ECP03052939_RS02585

Subsystem: Lipopolysaccharide biosynthesis